# Sulfur cycle - Vibrio ostreae
KEGG pathway vos01320
Organism: Vibrio ostreae (Prokaryotes > Bacteria > other Gammaproteobacteria > Vibrio)
Projected from a reference pathway through KEGG orthologs, so not all of it need apply to this organism.
Only part of this genome's gene assignments is listed here.
Class: Pathway map

[Assimilatory sulfate reduction, sulfate => H2S (module M00176, complete in this genome)]
1) Sulfate => Adenylyl sulfate. ATP + Sulfate <=> Diphosphate + Adenylyl sulfate (R00529, EC 2.7.7.4). Catalysed by sulfate adenylyltransferase subunit 1: cysN (KNV97_20475); sulfate adenylyltransferase subunit 2: cysD (KNV97_20470).
2) Adenylyl sulfate => 3'-Phosphoadenylyl sulfate. ATP + Adenylyl sulfate <=> ADP + 3'-Phosphoadenylyl sulfate (R00509, EC 2.7.1.25). Catalysed by adenylylsulfate kinase: cysC (KNV97_20485).
3) 3'-Phosphoadenylyl sulfate => Sulfite. Reaction R02021.
4) Sulfite => Hydrogen sulfide. Hydrogen sulfide + 3 NADP+ + 3 H2O <=> Sulfite + 3 NADPH + 3 H+ (R00858, EC 1.8.1.2). Catalysed by sulfite reductase (NADPH) hemoprotein beta-component: cysI (KNV97_17150).

[Further reactions]
  Hydrogen sulfide => L-Cysteine. O-Acetyl-L-serine + Hydrogen sulfide <=> L-Cysteine + Acetate (R00897, EC 2.5.1.47). Catalysed by cysteine synthase: KNV97_08490, cysK (KNV97_14315).

[Modules complete in this genome]
  Cysteine biosynthesis, serine => cysteine (M00021)
  Assimilatory sulfate reduction, sulfate => H2S (M00176)
